Starch and sucrose metabolism - Myxococcus sp. SDU36
KEGG pathway myk00500
Organism: Myxococcus sp. SDU36 (Prokaryotes > Bacteria > Myxococcota > Myxococcus)
Derived from the reference map by orthology, which does not show that the pathway is active here.
Only part of this genome's gene assignments is listed here.
Class: Metabolism > Carbohydrate metabolism

Trehalose biosynthesis, D-glucose-1P => trehalose (module M00565, complete in this genome)
1. D-Glucose 1-phosphate => ADP-glucose. ATP + D-Glucose 1-phosphate <=> Diphosphate + ADP-glucose (R00948, EC 2.7.7.27). Catalysed by glucose-1-phosphate adenylyltransferase: glgC (KGD87_34240).
2. ADP-glucose => Amylose. ADP-glucose + Amylose <=> ADP + Amylose (R02421, EC 2.4.1.21). Catalysed by starch synthase: glgA (KGD87_33065).
3. Amylose => Starch. Reaction R02110.
4. Starch => Maltodextrin. Reaction R11261.
5. Maltodextrin <=> 1-alpha-D-[(1->4)-alpha-D-Glucosyl](n-1)-alpha-D-glucopyranoside (R01824, EC 5.4.99.15). Catalysed by (1->4)-alpha-D-glucan 1-alpha-D-glucosylmutase: treY (KGD87_34285).
6. 1-alpha-D-[(1->4)-alpha-D-Glucosyl](n-1)-alpha-D-glucopyranoside => alpha,alpha-Trehalose. 1-alpha-D-[(1->4)-alpha-D-Glucosyl](n-1)-alpha-D-glucopyranoside + H2O <=> alpha,alpha-Trehalose + Maltodextrin (R11256, EC 3.2.1.141). Catalysed by maltooligosyltrehalose trehalohydrolase: treZ (KGD87_29270).

Further reactions
- D-Glucose 1-phosphate <=> D-Glucose 6-phosphate (R08639, EC 5.4.2.2). Catalysed by phosphoglucomutase: pgm (KGD87_13980).
- Cellobiose => D-Glucose. Cellobiose + H2O <=> 2 D-Glucose (R00306, EC 3.2.1.21). Catalysed by beta-glucosidase: KGD87_21630.
- Cellodextrin => Cellobiose + D-Glucose. Cellodextrin + (n-2) H2O <=> (n-2) D-Glucose + Cellobiose (R02887, EC 3.2.1.21). Catalysed by beta-glucosidase: KGD87_21630.
- beta-D-Glucoside => D-Glucose. beta-D-Glucoside + H2O <=> D-Glucose + ROH (R03527, EC 3.2.1.21). Catalysed by beta-glucosidase: KGD87_21630.

Modules complete in this genome
- Trehalose biosynthesis, D-glucose-1P => trehalose (M00565)
- Glycogen biosynthesis, glucose-1P => glycogen/starch (M00854)
